One subsystem of S1SBMLmodel (Benjamin-Reyes-S/Constraint_Based_Models_statistics-comparison), a genome-scale metabolic model of Homo sapiens: 5 reactions and 4 genes.

1. SACCD3m L-Lysine + 2-Oxoglutarate + NADPH + H+ --> N6-(L-1,3-Dicarboxypropyl)-L-lysine + NADP+ + H2O, EC 1.5.1.8
   H + NADPH + 2-Oxoglutarate + L-Lysine ⇌ H2O + NADP + N6-(L-1,3-Dicarboxypropyl)-L-lysine  (mitochondrion)
   Genes: AASS

2. r0525 N6-(L-1,3-Dicarboxypropyl)-L-lysine+NAD++H2O-->L-Glutamate+L-2-Aminoadipate6-semialdehyde+NADH+H+, EC 1.5.1.9
   H2O + NAD + N6-(L-1,3-Dicarboxypropyl)-L-lysine ⇌ H + NADH + L-Glutamate + L-2-Aminoadipate 6-semialdehyde  (mitochondrion)
   Genes: AASS or SCCPDH

3. AASAD3m L-2-Aminoadipate6-semialdehyde+NAD++H2O-->L-2-Aminoadipate+NADH+H+, EC 1.2.1.31
   H2O + NAD + L-2-Aminoadipate 6-semialdehyde → 2 H + NADH + L-2-Aminoadipate  (mitochondrion)
   Genes: ALDH7A1

4. r0450 L-2-Aminoadipate+2-Oxoglutarate-->2-Oxoadipate+L-Glutamate, EC 2.6.1.39
   L-2-Aminoadipate + 2-Oxoglutarate ⇌ 2-Oxoadipate + L-Glutamate  (mitochondrion)
   Genes: AADAT

5. R03103 MitoCore L-2-Aminoadipate6-semialdehyde+NADP++H2O-->L-2-Aminoadipate+NADPH+H+, EC 1.2.1.31
   H2O + NADP + L-2-Aminoadipate 6-semialdehyde → 2 H + NADPH + L-2-Aminoadipate  (mitochondrion)
   Genes: ALDH7A1

Genes: AASS, SCCPDH, ALDH7A1, AADAT

Subsystem: Lysine degradation (saccharopine pathway)